Cardiolipin Biosynthesis CL(a-15:0/i-17:0/19:0/a-21:0) (SMP0454520)

Organism: Homo sapiens
Category: Metabolite Pathway / Metabolic

Description:
Cardiolipin (CL) is an important component of the inner mitochondrial membrane where it constitutes about 20% of the total lipid composition. It is essential for the optimal function of numerous enzymes that are involved in mitochondrial energy metabolism (Wikipedia). Cardiolipin biosynthesis occurs mainly in the mitochondria, but there also exists an alternative synthesis route for CDP-diacylglycerol that takes place in the endoplasmic reticulum. This second route may supplement this pathway. All membrane-localized enzymes are coloured dark green in the image. First, dihydroxyacetone phosphate (or glycerone phosphate) from glycolysis is used by the cytosolic enzyme glycerol-3-phosphate dehydrogenase [NAD(+)] to synthesize sn-glycerol 3-phosphate. Second, the mitochondrial outer membrane enzyme glycerol-3-phosphate acyltransferase esterifies an acyl-group to the sn-1 position of sn-glycerol 3-phosphate to form 1-acyl-sn-glycerol 3-phosphate (lysophosphatidic acid or LPA). Third, the enzyme 1-acyl-sn-glycerol-3-phosphate acyltransferase converts LPA into phosphatidic acid (PA or 1,2-diacyl-sn-glycerol 3-phosphate) by esterifying an acyl-group to the sn-2 position of the glycerol backbone. PA is then transferred to the inner mitochondrial membrane to continue cardiolipin synthesis. Fourth, magnesium-dependent phosphatidate cytidylyltransferase catalyzes the conversion of PA into CDP-diacylglycerol. Fifth, CDP-diacylglycerol--glycerol-3-phosphate 3-phosphatidyltransferase synthesizes phosphatidylglycerophosphate (PGP). Sixth, phosphatidylglycerophosphatase and protein-tyrosine phosphatase dephosphorylates PGP to form phosphatidylglycerol (PG). Last, cardiolipin synthase catalyzes the synthesis of cardiolipin by transferring a phosphatidyl group from a second CDP-diacylglycerol to PG. It requires a divalent metal cation cofactor.

Proteins:
Glycerol-3-phosphate dehydrogenase [NAD(+)], cytoplasmic (GPD1, P21695); 1-Acyl-sn-glycerol-3-phosphate acyltransferase epsilon (AGPAT5, Q9NUQ2); Phosphatidate cytidylyltransferase 2 (CDS2, O95674); CDP-diacylglycerol--glycerol-3-phosphate 3-phosphatidyltransferase, mitochondrial (PGS1, Q32NB8); Phosphatidylglycerophosphatase and protein-tyrosine phosphatase 1 (PTPMT1, Q8WUK0); Cardiolipin synthase (CRLS1, Q9UJA2); Glycerol-3-phosphate acyltransferase

Genes in the diagram:
GPAM

Metabolites:
Anteisopentadecanoyl-CoA; CDP-DG(a-15:0/i-17:0); Coenzyme A; Cytidine monophosphate; Cytidine triphosphate; Dihydroxyacetone phosphate; Glycerol 3-phosphate; Hydrogen Ion; Isoheptadecanoyl-CoA; NAD; NADH; PG(16:0/16:0); Phosphate; Pyrophosphate; Water

Reactions among these elements:
1. Dihydroxyacetone phosphate + NADH => Glycerol 3-phosphate + NAD; catalysed by Glycerol-3-phosphate dehydrogenase [NAD(+)], cytoplasmic (GPD1)

References:
PMID 16678169, PMID 21173190, PMID 22409430, PMID 16460752, PMID 24549054, PMID 7772607, PMID 14702039, PMID 17974005